iPSC_DA (opencobra/cobratoolbox): Protein assembly
Organism: Homo sapiens
3 reactions and 1 gene.

1. HMR_5170
   772 H2O + 579 ATP + 4 L-Tyrosyl-tRNA(Tyr) + 10 L-Alanyl-tRNA(Ala) + 4 L-Arginyl-tRNA(Arg) + 3 L-Asparaginyl-tRNA(Asn) + 9 L-Aspartyl-tRNA(Asp) + 8 L-Cysteinyl-tRNA(Cys) + 4 Glutaminyl-tRNA + 11 L-Glutamyl-tRNA(Glu) + 13 Glycyl-tRNA(Gly) + 3 L-Histidyl-tRNA(His) + 12 L-Isoleucyl-tRNA(Ile) + 28 L-Leucyl-tRNA(Leu) + 11 L-Lysyl-tRNA(Lys) + 4 L-Methionyl-tRNA(Met) + 5 L-Phenylalanyl-tRNA(Phe) + 19 L-Prolyl-tRNA(Pro) + 20 L-Seryl-tRNA(Ser) + 10 L-Threonyl-tRNA(Thr) + 3 L-Tryptophanyl-tRNA(Trp) + 12 L-Valyl-tRNA(Val) → 579 ADP + 579 Orthophosphate + 4 tRNA(Tyr) + 10 tRNA(Ala) + 4 tRNA(Arg) + 3 tRNA(Asn) + 9 tRNA(Asp) + 8 tRNA(Cys) + 4 tRNA(Gln) + 11 tRNA(Glu) + 13 tRNA(Gly) + 3 tRNA(His) + 12 tRNA(Ile) + 28 tRNA(Leu) + 11 tRNA(Lys) + 4 tRNA(Met) + 5 tRNA(Phe) + 19 tRNA(Pro) + 20 tRNA(Ser) + 10 tRNA(Thr) + 3 tRNA(Trp) + 12 tRNA(Val) + Gm2A  (cytosol)

2. HMR_5162
   3240 H2O + 2430 ATP + 30 L-Tyrosyl-tRNA(Tyr) + 37 L-Alanyl-tRNA(Ala) + 42 L-Arginyl-tRNA(Arg) + 40 L-Asparaginyl-tRNA(Asn) + 36 L-Aspartyl-tRNA(Asp) + 48 L-Cysteinyl-tRNA(Cys) + 31 Glutaminyl-tRNA + 56 L-Glutamyl-tRNA(Glu) + 62 Glycyl-tRNA(Gly) + 24 L-Histidyl-tRNA(His) + 22 L-Isoleucyl-tRNA(Ile) + 48 L-Leucyl-tRNA(Leu) + 49 L-Lysyl-tRNA(Lys) + 11 L-Methionyl-tRNA(Met) + 21 L-Phenylalanyl-tRNA(Phe) + 69 L-Prolyl-tRNA(Pro) + 56 L-Seryl-tRNA(Ser) + 61 L-Threonyl-tRNA(Thr) + 19 L-Tryptophanyl-tRNA(Trp) + 48 L-Valyl-tRNA(Val) → 2430 ADP + 2430 Orthophosphate + Plasminogen + 30 tRNA(Tyr) + 37 tRNA(Ala) + 42 tRNA(Arg) + 40 tRNA(Asn) + 36 tRNA(Asp) + 48 tRNA(Cys) + 31 tRNA(Gln) + 56 tRNA(Glu) + 62 tRNA(Gly) + 24 tRNA(His) + 22 tRNA(Ile) + 48 tRNA(Leu) + 49 tRNA(Lys) + 11 tRNA(Met) + 21 tRNA(Phe) + 69 tRNA(Pro) + 56 tRNA(Ser) + 61 tRNA(Thr) + 19 tRNA(Trp) + 48 tRNA(Val)  (cytosol)

3. Procollagen C-Endopeptidase (HMR_5166)
   1068 H2O + 801 ATP + 7 L-Tyrosyl-tRNA(Tyr) + 23 L-Alanyl-tRNA(Ala) + 17 L-Arginyl-tRNA(Arg) + 5 L-Asparaginyl-tRNA(Asn) + 16 L-Aspartyl-tRNA(Asp) + 19 Glutaminyl-tRNA + 30 L-Glutamyl-tRNA(Glu) + 11 Glycyl-tRNA(Gly) + 6 L-Histidyl-tRNA(His) + 41 L-Leucyl-tRNA(Leu) + 22 L-Lysyl-tRNA(Lys) + 4 L-Methionyl-tRNA(Met) + 8 L-Phenylalanyl-tRNA(Phe) + 10 L-Prolyl-tRNA(Pro) + 16 L-Seryl-tRNA(Ser) + 12 L-Threonyl-tRNA(Thr) + 5 L-Tryptophanyl-tRNA(Trp) + 15 L-Valyl-tRNA(Val) → 801 ADP + 801 Orthophosphate + Apoa1 + 7 tRNA(Tyr) + 23 tRNA(Ala) + 17 tRNA(Arg) + 5 tRNA(Asn) + 16 tRNA(Asp) + 19 tRNA(Gln) + 30 tRNA(Glu) + 11 tRNA(Gly) + 6 tRNA(His) + 41 tRNA(Leu) + 22 tRNA(Lys) + 4 tRNA(Met) + 8 tRNA(Phe) + 10 tRNA(Pro) + 16 tRNA(Ser) + 12 tRNA(Thr) + 5 tRNA(Trp) + 15 tRNA(Val)  (cytosol)
   Genes: BMP1